A KEGG organism pathway
Organism: Lactiplantibacillus plantarum B21 (Prokaryotes > Bacteria > Bacilli > Lactiplantibacillus)
Projected from a reference pathway through KEGG orthologs, so not all of it need apply to this organism.

## Genes
* SH83_09450: tRNA-Met [K14230]
* SH83_09485: tRNA-Met [K14230]
* SH83_09495: tRNA-Met [K14230]
* SH83_09500: tRNA-Met [K14230]
* dnaK (SH83_08340): molecular chaperone DnaK [K04043]
* groEL (SH83_02885): molecular chaperone GroEL [K04077; EC 5.6.1.7]

This pathway is Integrated stress response (ISR) signaling pathway - Lactiplantibacillus plantarum B21.
KEGG pathway lpb04156
Class: Cellular Processes > Cell growth and death
